One subsystem of Path2Models BMID000000142270, a genome-scale metabolic model of Mycoplasma gallisepticum NY01_2001.047-5-1P: 2 reactions and 2 genes.
The model assigns no subsystems; reactions are grouped by the KEGG pathway of their KEGG reaction, so a group may be only a fragment of its pathway. Arrows are two-way because the pipeline did not curate directions.

- H(+) + CoA + ADP ⇌ ATP + 3'-dephospho-CoA(2-) in the intracellular. ATP:dephospho-CoA 3'-phosphotransferase (EC 2.7.1.24), encoded by HFMG01NYA_1998.
- CoA + apo-[acyl-carrier protein] ⇌ adenosine 3',5'-bisphosphate + holo-[acyl-carrier protein] in the intracellular. CoA:apo-[acyl-carrier-protein] pantetheinephosphotransferase (EC 2.7.8.-, 2.7.8.7), encoded by HFMG01NYA_3064.

Genes: HFMG01NYA_1998, HFMG01NYA_3064

Subsystem: Pantothenate and CoA biosynthesis